Generated by homology with MetaCyc database (JunGeng/Microbiota-D3): partial TCA cycle (obligate autotrophs)
Organism: Thomasclavelia ramosa DSM 1402
5 reactions and 4 genes.

1. glutamate dehydrogenase 1 (NADP-dependent);glutamate dehydrogenase 2 (NADP-dependent);glutamate dehydrogenase (NADP-dependent);L-glutamate:NADP+ oxidoreductase (deaminating), EC 1.4.1.4
   L-glutamate + NADP+ + H2O <=> 2-oxoglutarate + ammonium + NADPH + H+  (system)
   Genes: gdhA

2. fumarase;fumarate hydratase;fumarase C;fumarase A;fumarase B, EC 4.2.1.2
   (S)-malate <=> fumarate + H2O  (system)
   Genes: WP_003537279.1

3. citrate synthase, EC 2.3.3.16, 2.3.3.1
   acetyl-CoA + oxaloacetate + H2O => citrate + CoA + H+  (system)
   Genes: I6I62_RS05095

4. citrate hydro-lyase;citrate dehydratase;citrate hydro-lyase (cis-aconitate-forming);aconitase;aconitate hydratase;Cytoplasmic aconitate hydratase
   citrate <=> cis-aconitate + H2O  (system)
   Genes: I6I62_RS11545

5. D-threo-isocitrate hydro-lyase (cis-aconitate-forming);aconitate hydratase;aconitase
   cis-aconitate + H2O <=> D-threo-isocitrate  (system)
   Genes: I6I62_RS11545

Genes: gdhA, WP_003537279.1, I6I62_RS05095, I6I62_RS11545